A KEGG organism pathway
Organism: Bacillus cereus AH820 (Prokaryotes > Bacteria > Bacilli > Bacillus)
Genes are placed on KEGG's reference pathway by orthology. The organism may not use every step.

## Genes
  nth (BCAH820_1641): endonuclease III [K10773; EC 3.2.2.-, 4.2.99.18]
  ung (BCAH820_5493): uracil-DNA glycosylase [K03648; EC 3.2.2.27]
  mutY (BCAH820_0503): A/G-specific adenine glycosylase [K03575; EC 3.2.2.31]
  BCAH820_0960: methylpurine-DNA glycosylase family protein [K03652; EC 3.2.2.21]
  mutM (BCAH820_4701): formamidopyrimidine-DNA glycosylase [K10563; EC 3.2.2.23, 4.2.99.18]
  BCAH820_0471: endonuclease III domain protein [K01247; EC 3.2.2.21]
  alkA (BCAH820_3753): DNA-3-methyladenine glycosidase [K01247; EC 3.2.2.21]
  BCAH820_1623: uracil-DNA glycosylase family protein [K21929; EC 3.2.2.27]
  exoA (BCAH820_3750): exodeoxyribonuclease III [K01142; EC 3.1.11.2]
  nfo (BCAH820_4306): deoxyribonuclease IV (phage-T(4)-induced) [K01151; EC 3.1.21.2]
  polA (BCAH820_4702): DNA polymerase I [K02335; EC 2.7.7.7]
  recJ1 (BCAH820_0848): single-stranded-DNA-specific exonuclease RecJ [K07462; EC 3.1.-.-]
  recJ2 (BCAH820_4489): single-stranded-DNA-specific exonuclease RecJ [K07462; EC 3.1.-.-]
  recJ3 (BCAH820_4590): single-stranded-DNA-specific exonuclease RecJ [K07462; EC 3.1.-.-]
  ligA (BCAH820_0337): DNA ligase, NAD-dependent [K01972; EC 6.5.1.2]

Name of this pathway: Base excision repair - Bacillus cereus AH820
KEGG pathway bcu03410
Class: Genetic Information Processing > Replication and repair
